One subsystem of GCA_003697165.2 (dienerlab/2026_strain_course), a genome-scale metabolic model of an organism or community that the file does not name: 5 reactions and 9 genes.

reaction | equation | compartment | EC | gene rule | PMID
oxaloacetate carboxy-lyase (pyruvate-forming) | H+ + Oxaloacetate → CO2 + Pyruvate | cytosol | 1.1.1.40 | CP033092_2_1351 or CP033092_2_2044 or CP033092_2_2360 | -
D-4-Hydroxy-2-oxoglutarate glyoxylate-lyase | (2R)-2-hydroxy-4-oxopentanedioate ⇌ Pyruvate + Glyoxalate | cytosol | 4.1.2.55, 4.1.2.14 | CP033092_2_2044 | -
2-Hydroxyethylenedicarboxylate carboxy-lyase (pyruvate-forming) | H+ + enol-Oxaloacetate → CO2 + Pyruvate | cytosol | 4.1.1.112 | CP033092_2_2044 | -
methyloxaloacetate carboxy-lyase (2-oxobutanoate-forming) | H+ + Methyloxaloacetate → CO2 + 2-Oxobutyrate | cytosol | 4.1.1.112 | CP033092_2_2044 | -
5-carboxymethyl-2-hydroxymuconic-semialdehyde:NAD+ oxidoreductase | H2O + NAD + 5-Carboxymethyl-2-hydroxymuconic semialdehyde ⇌ 2 H+ + NADH + 5-Carboxymethyl-2-hydroxymuconate | cytosol | 1.2.1.60 | CP033092_2_1142 or CP033092_2_117 or CP033092_2_2327 or CP033092_2_2393 or CP033092_2_2416 or CP033092_2_3471 | -

Genes: CP033092_2_1351, CP033092_2_2044, CP033092_2_2360, CP033092_2_1142, CP033092_2_117, CP033092_2_2327, CP033092_2_2393, CP033092_2_2416, CP033092_2_3471

Subsystem: protocatechuate degradation I (meta-cleavage pathway)